# Teichoic acid biosynthesis - Escherichia coli O17:K52:H18 UMN026 (ExPEC)
KEGG pathway eum00552
Organism: Escherichia coli O17:K52:H18 UMN026 (ExPEC) (Prokaryotes > Bacteria > Enterobacteria > Escherichia)
The steps and any description are KEGG's general ones. This genome's genes are matched to them by orthology.
Class: Metabolism > Glycan biosynthesis and metabolism

[Reactions]
  di-trans,poly-cis-Undecaprenyl diphosphate => di-trans,poly-cis-Undecaprenyl phosphate. di-trans,poly-cis-Undecaprenyl diphosphate + H2O <=> di-trans,poly-cis-Undecaprenyl phosphate + Orthophosphate (R05627, EC 3.6.1.27). Catalysed by undecaprenyl-diphosphatase: bacA (ECUMN_3540); undecaprenyl-diphosphatase: ybjG (ECUMN_1031).
  UDP-N-acetyl-D-glucosamine + di-trans,poly-cis-Undecaprenyl phosphate => N-Acetyl-alpha-D-glucosaminyl-diphospho-ditrans,octacis-undecaprenol. UDP-N-acetyl-D-glucosamine + di-trans,poly-cis-Undecaprenyl phosphate <=> N-Acetyl-alpha-D-glucosaminyl-diphospho-ditrans,octacis-undecaprenol + UMP (R12859, EC 2.7.8.33). Catalysed by UDP-GlcNAc:undecaprenyl-phosphate/decaprenyl-phosphate GlcNAc-1-phosphate transferase: rfe (ECUMN_4309).
